Pichia pastoris (edkerk/PichiaPastoris-GEM): Alanine, aspartate and glutamate metabolism
Organism: Komagataella pastoris
23 reactions and 23 genes.

- NAD+_C21H28N7O14P2 + 2 H2O_H2O + (S)-1-Pyrroline-5-carboxylate_C5H7NO2 → H+_H + NADH_C21H29N7O14P2 + L-Glutamate_C5H9NO4 in the mitochondrion. (S)-1-pyrroline-5-carboxylate:NAD+ oxidoreductase, encoded by PAS_chr2-2_0496.
- 2-Oxoglutarate_C5H6O5 + L-Aspartate_C4H7NO4 ⇌ Oxaloacetate_C4H4O5 + L-Glutamate_C5H9NO4 in the mitochondrion. L-Aspartate:2-oxoglutarate aminotransferase, encoded by PAS_chr1-1_0200.
- Glyoxylate_C2H2O3 + L-Alanine_C3H7NO2 → Pyruvate_C3H4O3 + Glycine_C2H5NO2 in the cytosol. L-Alanine:glyoxylate aminotransferase, encoded by PAS_chr4_0416.
- 2-Oxoglutarate_C5H6O5 + L-Alanine_C3H7NO2 ⇌ Pyruvate_C3H4O3 + L-Glutamate_C5H9NO4 in the cytosol. L-Alanine:2-oxoglutarate aminotransferase, encoded by PAS_chr3_0482.
- H2O_H2O + NAD+_C21H28N7O14P2 + L-Glutamate_C5H9NO4 → NADH_C21H29N7O14P2 + H+_H + 2-Oxoglutarate_C5H6O5 + NH3_NH3 in the cytosol. L-Glutamate:NAD+ oxidoreductase (deaminating), encoded by PAS_chr2-1_0311.
- H+_H + NADPH_C21H30N7O17P3 + 2-Oxoglutarate_C5H6O5 + L-Glutamine_C5H10N2O3 → NADP+_C21H29N7O17P3 + 2 L-Glutamate_C5H9NO4 in the cytosol. L-Glutamate:NADP+ oxidoreductase (transaminating), encoded by PAS_chr3_1024.
- 2-Oxoglutarate_C5H6O5 + L-Aspartate_C4H7NO4 ⇌ Oxaloacetate_C4H4O5 + L-Glutamate_C5H9NO4 in the cytosol. L-Aspartate:2-oxoglutarate aminotransferase, encoded by PAS_chr4_0974.
- 2-Oxoglutarate_C5H6O5 + 4-Aminobutanoate_C4H9NO2 ⇌ L-Glutamate_C5H9NO4 + Succinate semialdehyde_C4H6O3 in the cytosol. 4-Aminobutanoate:2-oxoglutarate aminotransferase, encoded by (PAS_chr2-1_0107) or (PAS_chr4_0677).
- L-Glutamate_C5H9NO4 → CO2_CO2 + 4-Aminobutanoate_C4H9NO2 in the cytosol. L-glutamate 1-carboxy-lyase (4-aminobutanoate-forming), encoded by (PAS_chr3_0965) or (PAS_chr2-1_0343).
- 2 ATP_C10H16N5O13P3 + H2O_H2O + CO2_CO2 + L-Glutamine_C5H10N2O3 → 2 ADP_C10H15N5O10P2 + Orthophosphate_H3PO4 + L-Glutamate_C5H9NO4 + Carbamoyl phosphate_CH4NO5P in the cytosol. Carbon-dioxide:ammonia ligase, encoded by PAS_chr2-2_0142.
- ATP_C10H16N5O13P3 + L-Glutamate_C5H9NO4 + NH3_NH3 → ADP_C10H15N5O10P2 + Orthophosphate_H3PO4 + L-Glutamine_C5H10N2O3 in the cytosol. L-Glutamate:ammonia ligase (ADP-forming), encoded by PAS_chr4_0785.
- NADH_C21H29N7O14P2 + H+_H + 2-Oxoglutarate_C5H6O5 + L-Glutamine_C5H10N2O3 → NAD+_C21H28N7O14P2 + 2 L-Glutamate_C5H9NO4 in the cytosol. L-glutamate:NAD+ oxidoreductase (transaminating), encoded by PAS_chr3_1024.
- H2O_H2O + 5-Phospho-alpha-D-ribose 1-diphosphate_C5H13O14P3 + L-Glutamine_C5H10N2O3 → Diphosphate_P2H4O7 + L-Glutamate_C5H9NO4 + 5-Phosphoribosylamine_C5H12NO7P in the cytosol. 5-phosphoribosylamine:diphosphate phospho-alpha-D-ribosyltransferase, encoded by PAS_chr1-1_0430.
- beta-D-Fructose 6-phosphate_C6H13O9P + L-Glutamine_C5H10N2O3 → L-Glutamate_C5H9NO4 + D-Glucosamine 6-phosphate_C6H14NO8P in the cytosol. L-glutamine:D-fructose-6-phosphate isomerase (deaminating);, encoded by PAS_chr2-1_0626.
- H2O_H2O + L-Glutamine_C5H10N2O3 → L-Glutamate_C5H9NO4 + NH3_NH3 in the cytosol. L-Glutamine amidohydrolase, no gene assigned.
- H+_H + NADPH_C21H30N7O17P3 + 2-Oxoglutarate_C5H6O5 + NH3_NH3 → H2O_H2O + NADP+_C21H29N7O17P3 + L-Glutamate_C5H9NO4 in the cytosol. L-Glutamate:NADP+ oxidoreductase (deaminating), encoded by PAS_chr1-1_0107.
- H2O_H2O + NADP+_C21H29N7O17P3 + Succinate semialdehyde_C4H6O3 ⇌ H+_H + NADPH_C21H30N7O17P3 + Succinate_C4H6O4 in the cytosol. Succinate-semialdehyde:NADP+ oxidoreductase, encoded by PAS_chr1-3_0024.
- H2O_H2O + Oxygen_O2 + L-Aspartate_C4H7NO4 → Oxaloacetate_C4H4O5 + H2O2_H2O2 + NH3_NH3 in the cytosol. L-Aspartic acid:oxygen oxidoreductase (deaminating), encoded by PAS_chr3_0406.
- H2O_H2O + L-Asparagine_C4H8N2O3 → L-Aspartate_C4H7NO4 + NH3_NH3 in the cytosol. L-Asparagine amidohydrolase, encoded by (PAS_chr3_0591) or (PAS_chr2-2_0481).
- ATP_C10H16N5O13P3 + L-Citrulline_C6H13N3O3 + L-Aspartate_C4H7NO4 → Diphosphate_P2H4O7 + AMP_C10H14N5O7P + N-(L-Arginino)succinate_C10H18N4O6 in the cytosol. L-Citrulline:L-aspartate ligase (AMP-forming), encoded by PAS_chr3_0216.
- N-(L-Arginino)succinate_C10H18N4O6 → Fumarate_C4H4O4 + L-Arginine_C6H14N4O2 in the cytosol. 2-(Nomega-L-arginino)succinate arginine-lyase (fumarate-forming), encoded by PAS_chr1-1_0389.
- ATP_C10H16N5O13P3 + H2O_H2O + L-Aspartate_C4H7NO4 + L-Glutamine_C5H10N2O3 → Diphosphate_P2H4O7 + AMP_C10H14N5O7P + L-Glutamate_C5H9NO4 + L-Asparagine_C4H8N2O3 in the cytosol. L-aspartate:L-glutamine amido-ligase (AMP-forming), encoded by PAS_chr3_0675.
- H2O_H2O [cytosol] + Oxygen_O2 [peroxisome] + L-Alanine_C3H7NO3 [peroxisome] → H2O2_H2O2 [peroxisome] + Pyruvate [peroxisome] + NH3 [peroxisome]. D-alanine:oxygen oxidoreductase (deaminating), encoded by PAS_chr3_0406.

Genes: PAS_chr1-3_0024, PAS_chr3_1024, PAS_chr2-1_0311, PAS_chr1-1_0107, PAS_chr3_0406, PAS_chr2-2_0496, PAS_chr1-1_0430, PAS_chr1-1_0200, PAS_chr4_0974, PAS_chr2-1_0626, PAS_chr2-1_0107, PAS_chr4_0677, PAS_chr3_0482, PAS_chr4_0416, PAS_chr3_0591, PAS_chr2-2_0481, PAS_chr3_0965, PAS_chr2-1_0343, PAS_chr1-1_0389, PAS_chr4_0785, PAS_chr3_0216, PAS_chr3_0675, PAS_chr2-2_0142